One subsystem of KBase model GCF_000195755.1, a genome-scale metabolic model of Nitratidesulfovibrio vulgaris str. Hildenborough: 8 reactions and 19 genes.
The model file names no subsystems; reactions are grouped by the subsystem or pathway that their identifiers have in BiGG, VMH, KEGG or MetaCyc, so a group may be only a fragment of its pathway.

- H+ [extracellular space] + Nitrite [extracellular space] ⇌ H+ [cytosol] + Nitrite [cytosol]. nitrite transport in via proton symport, reversible, encoded by DVU1435.
- H2O [cytosol] + ATP [cytosol] + Cd2+ [cytosol] → ADP [cytosol] + Phosphate [cytosol] + H+ [cytosol] + Cd2+ [extracellular space]. Cadmium-translocating P-type ATPase (EC 3.6.3.3, 3.6.3.46, 3.A.3.-.-), encoded by DVU3332 and DVU2324.
- H2O [cytosol] + ATP [cytosol] + Fe2+ [extracellular space] → ADP [cytosol] + Phosphate [cytosol] + H+ [cytosol] + Fe2+ [cytosol]. iron (II) transport via ABC system, encoded by DVU2571.
- H2O [cytosol] + ATP [cytosol] + Phosphate [extracellular space] ⇌ ADP [cytosol] + 2 Phosphate [cytosol] + H+ [cytosol]. phosphate-transporting ATPase (EC 3.6.3.27, 3.A.1.7.-, 7.3.2.1), encoded by DVU2666 and DVU2477 and DVU2665 and DVU1084 and DVU2664 and DVU2478 and DVU2667 and DVU2479.
- H2O [cytosol] + ATP [cytosol] + Zn2+ [extracellular space] → ADP [cytosol] + Phosphate [cytosol] + Zn2+ [cytosol] + H+ [cytosol]. zinc transport via ABC system (EC 3.A.1.15.-, 7.2.2.s), encoded by DVU0104 and DVU1342 and DVU1343 and DVU1341.
- H2O [cytosol] + ATP [cytosol] + K+ [extracellular space] → ADP [cytosol] + Phosphate [cytosol] + H+ [cytosol] + K+ [cytosol]. K(+)-importing ATPase (EC 3.6.3.10, 3.6.3.12, 7.2.2.d), encoded by DVU3338 or DVU3339 or DVU3337.
- H2O [cytosol] + ATP [cytosol] + fe3 [extracellular space] → ADP [cytosol] + Phosphate [cytosol] + H+ [cytosol] + fe3 [cytosol]. ATP phosphohydrolase (ferric-ion-transporting) (EC 3.6.3.30, 7.2.2.e), no gene assigned.
- H2O [cytosol] + ATP [cytosol] + Hg2+ [cytosol] → ADP [cytosol] + Phosphate [cytosol] + H+ [cytosol] + Hg2+ [extracellular space]. Mercury (Hg+2) ABC transporter, encoded by DVU3332 and DVU2324.

Subsystem: Inorganic Ion Transport and Metabolism